Pyruvate metabolism in Escherichia coli p0305293 9
Subsystem of AGORA2 Escherichia coli p0305293 9, a genome-scale metabolic model of Escherichia coli p0305293 9, version 2.01. It holds 24 reactions and 35 genes.

1. acetaldehyde dehydrogenase (acetylating), EC 1.2.1.10
   Acetaldehyde + CoA + NAD+ ⇌ Acetyl-CoA + H+ + NADH  (cytosol)
   Genes: ECP03052939_RS06705 or ECP03052939_RS12995
   MetaNetX MNXR353

2. Acetyl-CoA:carbon-dioxide ligase (ADP-forming), EC 6.4.1.2
   Acetyl-CoA + Carboxybiotin-carboxyl-carrier protein → Holocarboxylase (biotin covalent bound to Lys residue of apoC) + Malonyl-CoA  (cytosol)
   Genes: ECP03052939_RS00900 and ECP03052939_RS12410
   MetaNetX MNXR48676

3. Pyruvate-flavodoxin oxidoreductase (EC 1.2.7.-), EC 1.2.7.1
   Acetyl-CoA + CO2 + Reduced ferredoxin ⇌ CoA + Oxidized ferredoxin + H+ + Pyruvate  (cytosol)
   Genes: ECP03052939_RS07460
   MetaNetX MNXR84837

4. D-Lactate Dehydrogenase, EC 1.1.1.28
   D-lactate + NAD+ ⇌ H+ + NADH + Pyruvate  (cytosol)
   Genes: ECP03052939_RS11515 or ECP03052939_RS07475
   Rhea 16372; KEGG R00704; MetaNetX MNXR101037

5. pyruvate formate lyase, EC 2.3.1.54
   CoA + Pyruvate → Acetyl-CoA + Formate  (cytosol)
   Genes: (ECP03052939_RS16660 or ECP03052939_RS20965 or ECP03052939_RS04255) or (ECP03052939_RS04260 or ECP03052939_RS20970 or ECP03052939_RS04660)
   MetaNetX MNXR4175

6. phosphotransacetylase, EC 2.3.1.8
   Acetyl-CoA + phosphate ⇌ Acetyl phosphate + CoA  (cytosol)
   Genes: ECP03052939_RS12315
   MetaNetX MNXR4502

7. acetate kinase, EC 2.7.2.1
   Acetate + ATP ⇌ Acetyl phosphate + ADP  (cytosol)
   Genes: ECP03052939_RS16665 or ECP03052939_RS12310
   MetaNetX MNXR390

8. acylphosphatase (2), EC 3.6.1.7
   Acetyl phosphate + H2O → Acetate + H+ + phosphate  (cytosol)
   Genes: ECP03052939_RS05025
   MetaNetX MNXR461

9. Formate-hydrogen lyase, EC 1.2.1.2, 1.12.1.2
   Formate + H+ → CO2 + Hydrogen  (cytosol)
   MetaNetX MNXR68996

10. pyruvate oxidase, EC 1.2.2.2
   H2O + Pyruvate + Ubiquinone-8 → Acetate + CO2 + Ubiquinol-8  (cytosol)
   Genes: ECP03052939_RS04500
   MetaNetX MNXR55841

11. 2-Oxogluterate synthase, EC 1.2.4.2, 1.8.1.4, 2.3.1.61
   CO2 + NADH + Succinyl-CoA → 2-Oxoglutarate + CoA + NAD+  (cytosol)
   Genes: ECP03052939_RS03490 or ECP03052939_RS03495
   MetaNetX MNXR595

12. alcohol dehydrogenase (glycerol), EC 1.1.1.1
   D-Glyceraldehyde + H+ + NADH ⇌ Glycerol + NAD+  (cytosol)
   Genes: ECP03052939_RS06705 or ECP03052939_RS18970 or ECP03052939_RS07935 or ECP03052939_RS01625 or ECP03052939_RS22640
   MetaNetX MNXR68334

13. Lactaldehyde Dehydrogenase, EC 1.2.1.22
   H2O + (S)-lactaldehyde + NAD+ → 2 H+ + L-lactate + NADH  (cytosol)
   Genes: ECP03052939_RS18965 or ECP03052939_RS07625
   Rhea 14280; KEGG R01446; MetaNetX MNXR101018

14. L-Lactate dehydrogenase, irreversible
   2 Ferricytochrome c + L-lactate → 2 Ferrocytochrome C + 2 H+ + Pyruvate  (cytosol)
   Genes: ECP03052939_RS19075

15. L-Lactate dehydrogenase (ubiquinone), EC 1.1.2.3
   L-lactate + Ubiquinone-8 → Pyruvate + Ubiquinol-8  (cytosol)
   Genes: ECP03052939_RS19075
   MetaNetX MNXR55668

16. L-Lactate dehydrogenase (menaquinone), EC 1.1.2.3
   L-lactate + Menaquinone 8 → Menaquinol 8 + Pyruvate  (cytosol)
   Genes: ECP03052939_RS19075
   MetaNetX MNXR69304

17. Malic Enzyme (NADP), EC 1.1.1.40
   L-malate + NADP+ → CO2 + NADPH + Pyruvate  (cytosol)
   Genes: ECP03052939_RS13035
   Rhea 18256; KEGG R00216; MetaNetX MNXR101443

18. phosphoenolpyruvate carboxylase, reversible, EC 4.1.1.31
   H+ + Oxaloacetate + phosphate ⇌ CO2 + H2O + Phosphoenolpyruvate  (cytosol)
   Genes: ECP03052939_RS20990
   MetaNetX MNXR4381

19. Dihydroxyacetone phosphotransferase, EC 2.7.1.121
   glycerone + Phosphoenolpyruvate → Dihydroxyacetone phosphate + Pyruvate  (cytosol)
   Genes: ECP03052939_RS06490 or ECP03052939_RS06490 or ECP03052939_RS06490 or ECP03052939_RS06495 or ECP03052939_RS06490 or ECP03052939_RS06500
   MetaNetX MNXR1539

20. Methylglyoxal Synthase, EC 4.2.3.3
   Dihydroxyacetone phosphate → methylglyoxal + phosphate  (cytosol)
   Genes: ECP03052939_RS04995
   Rhea 17940; KEGG R01016; MetaNetX MNXR101551

21. Lactoylglutathione Lyase, EC 4.4.1.5
   Reduced glutathione + methylglyoxal → (R)-S-lactoylglutathionate(1-)  (cytosol)
   Genes: ECP03052939_RS09005
   Rhea 19072; KEGG R02530; MetaNetX MNXR100355

22. Hydroxyacylglutathione Hydrolase, EC 3.1.2.6
   H2O + (R)-S-lactoylglutathionate(1-) → Reduced glutathione + H+ + D-lactate  (cytosol)
   Genes: ECP03052939_RS01085
   Rhea 25248; KEGG R01736; MetaNetX MNXR100353

23. D-Lactate dehydrogenase irreversible, EC 1.1.2.4, 1.1.2.5
   2 Ferricytochrome c + D-lactate → 2 Ferrocytochrome C + 2 H+ + Pyruvate  (cytosol)
   Genes: ECP03052939_RS11515 or ECP03052939_RS07475
   MetaNetX MNXR68632

24. D-lactate dehydrogenase, EC 1.1.2.4
   D-lactate + Ubiquinone-8 → Pyruvate + Ubiquinol-8  (cytosol)
   Genes: ECP03052939_RS07475 or ECP03052939_RS11515
   MetaNetX MNXR69308